One subsystem of initial_model (xw685813-arch/ecixeh674), a genome-scale metabolic model of an organism or community that the file does not name: 6 reactions and 8 genes.
The model file names no subsystems; reactions are grouped by the subsystem or pathway that their identifiers have in BiGG, VMH, KEGG or MetaCyc, so a group may be only a fragment of its pathway.

- H2O + two disacharide linked murein units, tetrapeptide corsslinked tetrapeptide (A2pm->D-ala) (middle of chain) <=> two linked disacharide tetrapeptide murein units (uncrosslinked, middle of chain) in the cytosol. murein D,D-endopeptidase (murein4px4p) (periplasm), encoded by Y3.CDS.2548 and Y3.CDS.1417 and Y3.CDS.372 and Y3.CDS.1851 and Y3.CDS.1456. MetaNetX MNXR101434.
- H2O + N-Acetyl-D-glucosamine(anhydrous)N-Acetylmuramyl-tripeptide <=> L-alanine-D-glutamate-meso-2,6-diaminoheptanedioate + N-Acetyl-D-glucosamine(anhydrous)N-Acetylmuramic acid in the cytosol. N-Acetyl-D-glucosamine(anhydrous)N-Acetylmuramyl-tripeptide amidase, encoded by Y3.CDS.1717 and Y3.CDS.1738 and Y3.CDS.642. MetaNetX MNXR95543.
- H2O + 1,6-anhydrous-N-Acetylmuramyl-tripeptide <=> L-alanine-D-glutamate-meso-2,6-diaminoheptanedioate + 1,6-anhydrous-N-Acetylmuramate in the cytosol. anhydrous-N-Acetylmuramyl-tripeptide amidase, encoded by Y3.CDS.1717 and Y3.CDS.1738 and Y3.CDS.642. MetaNetX MNXR95792.
- H2O + 1,6-anhydrous-N-Acetylmuramyl-tetrapeptide <=> L-alanine-D-glutamate-meso-2,6-diaminoheptanedioate-D-alanine + 1,6-anhydrous-N-Acetylmuramate in the cytosol. anhydrous-N-Acetylmuramyl-tetrapeptide amidase, encoded by Y3.CDS.1717 and Y3.CDS.1738 and Y3.CDS.642. MetaNetX MNXR95793.
- H2O + N-Acetyl-D-glucosamine(anhydrous)N-Acetylmuramyl-tetrapeptide <=> L-alanine-D-glutamate-meso-2,6-diaminoheptanedioate-D-alanine + N-Acetyl-D-glucosamine(anhydrous)N-Acetylmuramic acid in the cytosol. N-Acetyl-D-glucosamine(anhydrous)N-Acetylmuramyl-tetrapeptide amidase, encoded by Y3.CDS.1717 and Y3.CDS.1738 and Y3.CDS.642. MetaNetX MNXR95546.
- H2O + three disacharide linked murein units (tetrapeptide crosslinked tetrapeptide (A2pm->D-ala) & tetrapeptide corsslinked tetrapeptide (A2pm->D-ala)) (middle of chain) <=> three disacharide linked murein units (tetrapeptide crosslinked tetrapeptide (A2pm->D-ala), one uncrosslinked tetrapaptide) (middle of chain) in the cytosol. murein D,D-endopeptidase (murein4px4px4p) (periplasm), encoded by Y3.CDS.2548 and Y3.CDS.1417 and Y3.CDS.1456 and Y3.CDS.1851 and Y3.CDS.372. MetaNetX MNXR101437.

Genes: Y3.CDS.2548, Y3.CDS.1417, Y3.CDS.372, Y3.CDS.1851, Y3.CDS.1456, Y3.CDS.1717, Y3.CDS.1738, Y3.CDS.642

Subsystem: Murein Recycling